AGORA2 Helicobacter pylori Hp H 30: genome-scale metabolic model of Helicobacter pylori Hp H 30 (version 2.01)
AGORA2 reconstructs the metabolism of human-associated microbes: drafts from KBase/ModelSEED refined with the DEMETER pipeline (Heinken et al. 2023, PMID 36658342).

The model has 1287 reactions, 1333 metabolites and 615 genes. Metabolites by compartment: cytoplasm 1111, extracellular 111, periplasm 111.
Reactions are grouped by the subsystem they have in other AGORA2 strains.

Subsystems (reactions, genes):
- Transport, periplasmatic: 213, 0
- Glycerophospholipid metabolism: 148, 34
- Exchange/demand reaction: 125, 102
- Fatty acid synthesis: 99, 6
- Nucleotide interconversion: 52, 29
- Cell wall biosynthesis: 35, 26
- Lipopolysaccharide biosynthesis: 31, 21
- Folate metabolism: 25, 20
- Arginine and proline metabolism: 24, 32
- Glycolysis/gluconeogenesis: 20, 19
- Ubiquinone and other terpenoid-quinone biosynthesis: 19, 8
- Pentose phosphate pathway: 19, 16
- Peptide metabolism: 18, 2
- Xenobiotics metabolism: 18, 10
- Valine, leucine, and isoleucine metabolism: 15, 8
- Citric acid cycle: 15, 15
- Glycine, serine, alanine, and threonine metabolism: 15, 17
- NAD metabolism: 15, 13
- Terpenoid backbone biosynthesis: 14, 9
- Lysine metabolism: 13, 17
- Tryptophan metabolism: 13, 20
- Methionine and cysteine metabolism: 13, 12
- Flavonoid, isoflavonoid, and polyphenol metabolism: 13, 8
- Vitamin B6 metabolism: 12, 13
- CoA synthesis: 11, 10
- Purine synthesis: 11, 6
- Miscellaneous: 11, 18
- Vitamin B2 metabolism: 11, 11
- Purine catabolism: 10, 12
- Vitamin B12 metabolism: 10, 1
- Alanine and aspartate metabolism: 10, 10
- Phenylalanine metabolism: 10, 12
- Fatty acid oxidation: 9, 7
- Pyruvate metabolism: 9, 18
- Pyrimidine synthesis: 9, 11
- Fructose and mannose metabolism: 9, 11
- Glutathione metabolism: 8, 6
- Aminosugar metabolism: 8, 11
- Biotin metabolism: 8, 8
- Heme synthesis: 8, 8
- Pyrimidine catabolism: 7, 6
- Propanoate metabolism: 7, 10
- Glutamate metabolism: 7, 8
- Thiamine metabolism: 7, 11
- Tyrosine metabolism: 6, 7
- Pentose and glucuronate interconversions: 6, 7
- Respiration: 6, 6
- Sulfur metabolism: 5, 8
- Urea cycle: 5, 8
- Nucleotide sugar metabolism: 4, 2
- Phenylpropanoid biosynthesis: 4, 2
- Drug metabolism: 4, 2
- Galactose metabolism: 4, 9
- Cholesterol metabolism: 4, 3
- O-glycan degradation: 4, 1
- Vitamin A metabolism: 4, 5
- Beta-alanine metabolism: 3, 4
- N-glycan degradation: 3, 3
- Tetrahydrobiopterin metabolism: 3, 2
- Methane metabolism: 3, 2
- Inositol phosphate metabolism: 3, 4
- ROS detoxification: 3, 7
- Ascorbate and aldarate metabolism: 2, 3
- Zeatin biosynthesis: 2, 2
- Aminobenzoate degradation: 2, 2
- Nucleotide salvage pathway: 2, 3
- Atrazine degradation: 2, 2
- Oxidative phosphorylation: 2, 3
- Squalene and cholesterol synthesis: 2, 3
- Bile acid metabolism: 2, 0
- tRNA Charging: 2, 3
- Glyoxylate and dicarboxylate metabolism: 2, 1
- Selenoamino acid metabolism: 2, 2
- Histidine metabolism: 2, 3
- Taurine and hypotaurine metabolism: 2, 4
- Histone phosphorylation: 2, 4
- Limonene and pinene degradation: 2, 2
- Unassigned: 2, 1
- Benzoate degradation: 1, 1
- Butanoate metabolism: 1, 2
- Carbon fixation pathways in prokaryotes: 1, 2
- Plant polysaccharide degradation: 1, 1
- Steroid metabolism: 1, 1
- Transport, extracellular: 1, 0
- C5-branched dibasic acid metabolism: 1, 2
- Geraniol degradation: 1, 2
- Sphingolipid metabolism: 1, 2
- Naphthalene degradation: 1, 1
- Cyanoamino acid metabolism: 1, 2
- Starch and sucrose metabolism: 1, 1
- Isoquinoline alkaloid biosynthesis: 1, 1
- Others: 1, 2
- CoA catabolism: 1, 1
- Bile acid synthesis: 1, 2
- Reactions with no subsystem: 1, 0